Glycerophospholipid metabolism in Bacillus cereus (strain ATCC 10987)
Subsystem of Path2Models BMID000000141421, a genome-scale metabolic model of Bacillus cereus (strain ATCC 10987). It holds 24 reactions and 24 genes.
The model assigns no subsystems; reactions are grouped by the KEGG pathway of their KEGG reaction, so a group may be only a fragment of its pathway. Arrows are two-way because the pipeline did not curate directions.

reaction | equation | compartment | EC | gene rule | PMID
CDP-diacylglycerol:L-serine 3-phosphatidyltransferase | H(+) + CMP + 3-sn-phosphatidyl-L-serine <=> a CDP-diacylglycerol + L-serine | intracellular | 2.7.8.8 | BCE_1046 or BCE_1536 | -
CTP:phosphatidate cytidyltransferase | H(+) + diphosphate(3-) + a CDP-diacylglycerol <=> H(+) + a 1,2-diacylglycerol-3-phosphate + CTP(3-) | intracellular | 2.7.7.41 | BCE_3863 | -
acyl-CoA:1-acyl-sn-glycerol-3-phosphate 2-O-acyltransferase | a 1,2-diacylglycerol-3-phosphate + CoA <=> 1-acyl-sn-glycerol 3-phosphate + acyl-CoA | intracellular | 2.3.1.51 | BCE_0230 or BCE_2270 | -
acyl-CoA:sn-glycerol-3-phosphate 1-O-acyltransferase | CoA + 1-acyl-sn-glycerol 3-phosphate <=> acyl-CoA + sn-glycerol 3-phosphate(2-) | intracellular | 2.3.1.15 | BCE_3624 or BCE_3895 | -
Phosphatidylglycerol cholinephosphohydrolase | H2O + sn-glycerol 3-phosphate(2-) <=> H(+) + 1,2-diacyl-sn-glycerol + sn-glycerol 3-phosphate(2-) | intracellular | 3.1.4.3 | BCE_0744 | -
ATP:1,2-diacylglycerol 3-phosphotransferase | H(+) + a 1,2-diacylglycerol-3-phosphate + ADP <=> ATP + 1,2-diacyl-sn-glycerol | intracellular | 2.7.1.107 | BCE_4382 | -
Phosphatidylcholine cholinephosphohydrolase | H(+) + choline phosphate + 1,2-diacyl-sn-glycerol <=> a 1,2-diacyl-sn-glycero-3-phosphocholine + H2O | intracellular | 3.1.4.3 | BCE_0744 | -
Phosphatidylethanolamine ethanolaminephosphohydrolase | H2O + sn-glycero-3-phosphoethanolamine zwitterion <=> phosphoethanolamine + 1,2-diacyl-sn-glycerol | intracellular | 3.1.4.3 | BCE_0744 | -
1,2-diacyl-sn-glycerol 3-phosphate phosphohydrolase | 1,2-diacyl-sn-glycerol + phosphate <=> a 1,2-diacylglycerol-3-phosphate + H2O | intracellular | 3.1.3.4, 3.1.3.81 | BCE_4382 | -
CTP:1,2-diacyl-sn-glycerol 3-phosphotransferase | H(+) + a 1,2-diacylglycerol-3-phosphate + CDP <=> 1,2-diacyl-sn-glycerol + CTP(3-) | intracellular | 2.7.1.174 | BCE_4382 | -
sn-Glycero-3-phosphoethanolamine glycerophosphohydrolase | H2O + sn-glycero-3-phosphoethanolamine zwitterion <=> H(+) + ethanolamine + sn-glycerol 3-phosphate(2-) | intracellular | 3.1.4.2, 3.1.4.46 | BCE_0658 or BCE_2703 or BCE_3514 or BCE_4241 or BCE_5503 | -
L-1-phosphatidylethanolamine:L-serine phosphatidyltransferase | ethanolamine + 3-sn-phosphatidyl-L-serine <=> sn-glycero-3-phosphoethanolamine zwitterion + L-serine | intracellular | 2.7.8.29 | BCE_4419 | -
1-Acyl-sn-glycero-3-phosphoethanolamine aldehydohydrolase | H2O + 1-acyl-sn-glycero-3-phosphoethanolamine <=> H(+) + sn-glycero-3-phosphoethanolamine zwitterion + fatty acid anion | intracellular | 3.1.1.5 | BCE_4904 | -
L-2-Lysophosphatidylethanolamine aldehydohydrolase | H2O + 2-acyl-sn-glycero-3-phosphoethanolamine <=> sn-glycero-3-phosphoethanolamine zwitterion + fatty acid anion | intracellular | 3.1.1.5 | BCE_4904 | -
R02744 | H2O + 2-acylglycerophosphocholine <=> H(+) + L-alpha-glycerophosphocholine + fatty acid anion | intracellular | 3.1.1.5 | BCE_4904 | -
1-Acyl-sn-glycero-3-phosphocholine acylhydrolase | H2O + 1-acylglycerophosphocholine <=> L-alpha-glycerophosphocholine + fatty acid anion | intracellular | 3.1.1.4, 3.1.1.5 | BCE_4904 | -
sn-Glycero-3-phosphocholine glycerophosphohydrolase | H2O + L-alpha-glycerophosphocholine <=> H(+) + sn-glycerol 3-phosphate(2-) + choline | intracellular | 3.1.4.2, 3.1.4.46 | BCE_0658 or BCE_2703 or BCE_3514 or BCE_4241 or BCE_5503 | -
sn-Glycerol-3-phosphate:NAD+ 2-oxidoreductase | H(+) + NADH(2-) + glycerone phosphate <=> sn-glycerol 3-phosphate(2-) + NAD(+) | intracellular | 1.1.1.261, 1.1.1.8, 1.1.1.94 | BCE_1632 | -
sn-Glycerol-3-phosphate:NADP+ 2-oxidoreductase | H(+) + NADPH + glycerone phosphate <=> NADP(+) + sn-glycerol 3-phosphate(2-) | intracellular | 1.1.1.261, 1.1.1.94 | BCE_1632 | -
sn-Glycerol-3-phosphate:(acceptor) 2-oxidoreductase | H(+) + sn-glycerol 3-phosphate(2-) + FAD <=> H(+) + FADH2 + glycerone phosphate | intracellular | 1.1.5.3, 1.1.99.5 | BCE_1126 | -
CDP-diacylglycerol:sn-glycerol-3-phosphate 3-phosphatidyltransferase | H(+) + CMP + 3-(3-sn-phosphatidyl)-sn-glycerol 1-phosphate <=> a CDP-diacylglycerol + sn-glycerol 3-phosphate(2-) | intracellular | 2.7.8.5 | BCE_3816 | -
CDP-diacylglycerol:phosphatidylglycerol 3-phosphatidyltransferase | H(+) + CMP + a cardiolipin <=> a CDP-diacylglycerol + sn-glycerol 3-phosphate(2-) | intracellular | 2.7.8.-, 2.7.8.5 | BCE_0694 or BCE_1312 or BCE_1869 or BCE_2123 or BCE_5477 | -
R07390 | alditol + a cardiolipin <=> 2 sn-glycerol 3-phosphate(2-) | intracellular | 2.7.8.- | BCE_0694 or BCE_1312 or BCE_1869 or BCE_2123 or BCE_5477 | -
Phsophatidyl-L-serine carboxy-lyase | H(+) + 3-sn-phosphatidyl-L-serine <=> CO(2) + sn-glycero-3-phosphoethanolamine zwitterion | intracellular | 4.1.1.65 | BCE_4419 | -